Ether lipid metabolism in Vibrio fischeri (strain MJ11)
Subsystem of Path2Models BMID000000140554, a genome-scale metabolic model of Vibrio fischeri (strain MJ11). It holds 4 reactions and 1 gene.
The model assigns no subsystems; reactions are grouped by the KEGG pathway of their KEGG reaction, so a group may be only a fragment of its pathway. Arrows are two-way because the pipeline did not curate directions.

- 1-alkyl-sn-glycero-3-phosphocholine + fatty acid anion <=> 2-acyl-1-alkyl-sn-glycero-3-phosphocholine + H2O in the intracellular. Plasmanylcholine 2-acylhydrolase (EC 3.1.1.4), encoded by VFMJ11_1652. KEGG R07387.
- 1-alkyl-sn-glycero-3-phosphocholine + acyl-CoA <=> CoA + 2-acyl-1-alkyl-sn-glycero-3-phosphocholine in the intracellular. Acyl-CoA:1-alkyl-sn-glycero-3-phosphocholine O-acyltransferase (EC 2.3.1.23, 2.3.1.63), encoded by VFMJ11_1652. KEGG R03438.
- 1-(alk-1-enyl)-sn-glycero-3-phosphoethanolamine + fatty acid anion <=> 1-(alk-1-enyl)-2-acyl-sn-glycero-3-phosphoethanolamine + H2O in the intracellular. Plasmenylethanolamine 2-acylhydrolase (EC 3.1.1.4), encoded by VFMJ11_1652. KEGG R07379.
- CoA + 1-(alk-1-enyl)-2-acyl-sn-glycero-3-phosphoethanolamine <=> acyl-CoA + 1-(alk-1-enyl)-sn-glycero-3-phosphoethanolamine in the intracellular. Acyl-CoA:1-alkenylglycerophosphoethanolamine O-acyltransferase (EC 2.3.1.121), encoded by VFMJ11_1652. KEGG R04413.